Biosynthesis of cofactors - Dipodomys ordii (Ord's kangaroo rat)
KEGG pathway dord01240
Organism: Dipodomys ordii (Ord's kangaroo rat) (Eukaryotes > Animals > Mammals > Rodents)
Projected from a reference pathway through KEGG orthologs, so not all of it need apply to this organism.
Class: Pathway map

[Heme biosynthesis, animals and fungi, glycine => heme (module M00868, complete in this genome)]
(1) Glycine => 5-Aminolevulinate. Succinyl-CoA + Glycine <=> 5-Aminolevulinate + CoA + CO2 (R00830, EC 2.3.1.37). Catalysed by 5-aminolevulinate synthase: Alas1 (105994502), Alas2 (106000523).
(2) 5-Aminolevulinate => Porphobilinogen. 2 5-Aminolevulinate <=> Porphobilinogen + 2 H2O (R00036, EC 4.2.1.24). Catalysed by porphobilinogen synthase: Alad (105996180).
(3) Porphobilinogen => Hydroxymethylbilane. 4 Porphobilinogen + H2O <=> Hydroxymethylbilane + 4 Ammonia (R00084, EC 2.5.1.61). Catalysed by hydroxymethylbilane synthase: Hmbs (105980846).
(4) Hydroxymethylbilane => Uroporphyrinogen III. Hydroxymethylbilane <=> Uroporphyrinogen III + H2O (R03165, EC 4.2.1.75). Catalysed by uroporphyrinogen-III synthase: Uros (105989747).
(5) Uroporphyrinogen III => Coproporphyrinogen III. Uroporphyrinogen III <=> Coproporphyrinogen III + 4 CO2 (R03197, EC 4.1.1.37). Catalysed by uroporphyrinogen decarboxylase: Urod (105986070).
(6) Coproporphyrinogen III => Protoporphyrinogen IX. Coproporphyrinogen III + Oxygen <=> Protoporphyrinogen IX + 2 CO2 + 2 H2O (R03220, EC 1.3.3.3). Catalysed by coproporphyrinogen III oxidase: Cpox (105991447).
(7) Protoporphyrinogen IX => Protoporphyrin. Protoporphyrinogen IX + 3 Oxygen <=> Protoporphyrin + 3 Hydrogen peroxide (R03222, EC 1.3.3.4). Catalysed by protoporphyrinogen/coproporphyrinogen III oxidase: Ppox (105996549).
(8) Protoporphyrin => Heme. Protoporphyrin + Fe2+ <=> Heme + 2 H+ (R00310, EC 4.98.1.1). Catalysed by protoporphyrin/coproporphyrin ferrochelatase: Fech (105987679).

[NAD biosynthesis, tryptophan => quinolinate => NAD (module M00912, complete in this genome)]
(1) L-Tryptophan => L-Formylkynurenine. L-Tryptophan + Oxygen <=> L-Formylkynurenine (R00678, EC 1.13.11.11, 1.13.11.52). Catalysed by tryptophan 2,3-dioxygenase: Tdo2 (105995939); indoleamine 2,3-dioxygenase: Ido2 (105991692), Ido1 (106002559).
(2) L-Formylkynurenine => L-Kynurenine. L-Formylkynurenine + H2O <=> Formate + L-Kynurenine (R01959, EC 3.5.1.9). Catalysed by arylformamidase: Afmid (106003257).
(3) L-Kynurenine => 3-Hydroxy-L-kynurenine. L-Kynurenine + Oxygen + NADPH + H+ <=> 3-Hydroxy-L-kynurenine + NADP+ + H2O (R01960, EC 1.14.13.9). Catalysed by kynurenine 3-monooxygenase: Kmo (105989650).
(4) 3-Hydroxy-L-kynurenine => 3-Hydroxyanthranilate. 3-Hydroxy-L-kynurenine + H2O <=> 3-Hydroxyanthranilate + L-Alanine (R02668, EC 3.7.1.3). Catalysed by kynureninase: Kynu (105996102).
(5) 3-Hydroxyanthranilate => 2-Amino-3-carboxymuconate semialdehyde. 3-Hydroxyanthranilate + Oxygen <=> 2-Amino-3-carboxymuconate semialdehyde (R02665, EC 1.13.11.6). Catalysed by 3-hydroxyanthranilate 3,4-dioxygenase: Haao (105986894).
(6) 2-Amino-3-carboxymuconate semialdehyde => Quinolinate. Quinolinate + H2O <=> 2-Amino-3-carboxymuconate semialdehyde (R04293). Non-enzymatic.
(7) Quinolinate => Nicotinate D-ribonucleotide. Nicotinate D-ribonucleotide + Diphosphate + CO2 <=> Quinolinate + 5-Phospho-alpha-D-ribose 1-diphosphate (R03348, EC 2.4.2.19). Catalysed by nicotinate-nucleotide pyrophosphorylase (carboxylating): Qprt (105982187).
(8) Nicotinate D-ribonucleotide => Deamino-NAD+. ATP + Nicotinate D-ribonucleotide <=> Diphosphate + Deamino-NAD+ (R03005, EC 2.7.7.1, 2.7.7.18). Catalysed by nicotinamide mononucleotide adenylyltransferase: Nmnat2 (105985209), Nmnat3 (105999617), Nmnat1 (106000196).
(9) Deamino-NAD+ => NAD+. ATP + Deamino-NAD+ + L-Glutamine + H2O <=> AMP + Diphosphate + NAD+ + L-Glutamate (R00257, EC 6.3.5.1). Catalysed by NAD+ synthase (glutamine-hydrolysing): Nadsyn1 (105989251).

[Ubiquinone biosynthesis, eukaryotes, 4-hydroxybenzoate + polyprenyl-PP => ubiquinone (module M00128, complete in this genome)]
(1) 4-Hydroxybenzoate + all-trans-Polyprenyl diphosphate => 4-Hydroxy-3-polyprenylbenzoate. all-trans-Polyprenyl diphosphate + 4-Hydroxybenzoate <=> 4-Hydroxy-3-polyprenylbenzoate + Diphosphate (R05000, EC 2.5.1.39). Catalysed by 4-hydroxybenzoate polyprenyltransferase: Coq2 (105988516).
(2) 4-Hydroxy-3-polyprenylbenzoate => 3,4-Dihydroxy-5-polyprenylbenzoate. 4-Hydroxy-3-polyprenylbenzoate + 2 Reduced [2Fe-2S] ferredoxin + Oxygen + 2 H+ <=> 3,4-Dihydroxy-5-polyprenylbenzoate + 2 Oxidized [2Fe-2S] ferredoxin + H2O (R08770, EC 1.14.15.45). Catalysed by 4-hydroxy-3-polyprenylbenzoate 5-hydroxylase / 2-methoxy-6-polyprenylphenol 4-hydroxylase: Coq6 (105986586).
(3) 3,4-Dihydroxy-5-polyprenylbenzoate => 3-Methoxy-4-hydroxy-5-polyprenylbenzoate. 3,4-Dihydroxy-5-polyprenylbenzoate + S-Adenosyl-L-methionine <=> 3-Methoxy-4-hydroxy-5-polyprenylbenzoate + S-Adenosyl-L-homocysteine (R08771, EC 2.1.1.114). Catalysed by polyprenyldihydroxybenzoate methyltransferase / 3-demethylubiquinol 3-O-methyltransferase: Coq3 (105990077).
(4) 3-Methoxy-4-hydroxy-5-polyprenylbenzoate => 2-Polyprenyl-6-methoxyphenol. 3-Methoxy-4-hydroxy-5-polyprenylbenzoate <=> 2-Polyprenyl-6-methoxyphenol + CO2 (R08772, EC 4.1.1.130). Catalysed by 4-hydroxy-3-methoxy-5-polyprenylbenzoate decarboxylase: Coq4 (105989445).
(5) 2-Polyprenyl-6-methoxyphenol => 2-Methoxy-6-all-trans-polyprenyl-1,4-benzoquinol. 2-Polyprenyl-6-methoxyphenol + 2 Reduced [2Fe-2S] ferredoxin + Oxygen + 2 H+ <=> 2-Methoxy-6-all-trans-polyprenyl-1,4-benzoquinol + 2 Oxidized [2Fe-2S] ferredoxin + H2O (R13426, EC 1.14.15.46). Catalysed by 4-hydroxy-3-polyprenylbenzoate 5-hydroxylase / 2-methoxy-6-polyprenylphenol 4-hydroxylase: Coq6.
(6) 2-Methoxy-6-all-trans-polyprenyl-1,4-benzoquinol => 5-Methoxy-2-methyl-3-(all-trans-polyprenyl)benzene-1,4-diol. S-Adenosyl-L-methionine + 2-Methoxy-6-all-trans-polyprenyl-1,4-benzoquinol <=> S-Adenosyl-L-homocysteine + 5-Methoxy-2-methyl-3-(all-trans-polyprenyl)benzene-1,4-diol (R09737, EC 2.1.1.201). Catalysed by 2-methoxy-6-polyprenyl-1,4-benzoquinol methylase: Coq5 (105984225).
(7) 5-Methoxy-2-methyl-3-(all-trans-polyprenyl)benzene-1,4-diol => 2-Polyprenyl-3-methyl-6-methoxy-1,4-benzoquinone. Reaction R13456. No gene is listed for this step.
(8) 2-Polyprenyl-3-methyl-6-methoxy-1,4-benzoquinone => 2-Polyprenyl-3-methyl-5-hydroxy-6-methoxy-1,4-benzoquinone. 2-Polyprenyl-3-methyl-6-methoxy-1,4-benzoquinone + NADH + Oxygen <=> 2-Polyprenyl-3-methyl-5-hydroxy-6-methoxy-1,4-benzoquinone + NAD+ + H2O (R13408, EC 1.14.13.253). Catalysed by 3-demethoxyubiquinone 3-hydroxylase (NADH): Coq7 (105982039).
(9) 2-Polyprenyl-3-methyl-5-hydroxy-6-methoxy-1,4-benzoquinone => Ubiquinone. 2-Polyprenyl-3-methyl-5-hydroxy-6-methoxy-1,4-benzoquinone + S-Adenosyl-L-methionine <=> Ubiquinone + S-Adenosyl-L-homocysteine (R08781, EC 2.1.1.64). Catalysed by polyprenyldihydroxybenzoate methyltransferase / 3-demethylubiquinol 3-O-methyltransferase: Coq3.

[Ascorbate biosynthesis, animals, glucose-1P => ascorbate (module M00129, complete in this genome)]
(1) D-Glucose 1-phosphate => UDP-glucose. UTP + D-Glucose 1-phosphate <=> Diphosphate + UDP-glucose (R00289, EC 2.7.7.9). Catalysed by UTP--glucose-1-phosphate uridylyltransferase: Ugp2 (105990201).
(2) UDP-glucose => UDP-glucuronate. UDP-glucose + H2O + 2 NAD+ <=> UDP-glucuronate + 2 NADH + 2 H+ (R00286, EC 1.1.1.22). Catalysed by UDPglucose 6-dehydrogenase: Ugdh (105980168).
(3) UDP-glucuronate => beta-D-Glucuronoside. UDP-glucuronate + ROH <=> UDP + beta-D-Glucuronoside (R01383, EC 2.4.1.17). Catalysed by glucuronosyltransferase: 105980109, 105980125, 105980211, 105980274, 105980275, 105980276, 105988433, 105988435, Ugt2a1 (105988436), 105988494, 105988496, 105988497, 105988499, 105988500, 105988501, 105988504, 106002380, 106002475, 106002724.
(4) beta-D-Glucuronoside => D-Glucuronate. H2O + beta-D-Glucuronoside <=> D-Glucuronate + Alcohol (R01478, EC 3.2.1.31). Catalysed by beta-glucuronidase: Gusb (105998493).
(5) D-Glucuronate => L-Gulonate. L-Gulonate + NADP+ <=> D-Glucuronate + NADPH + H+ (R01481, EC 1.1.1.2). Catalysed by alcohol dehydrogenase (NADP+): Akr1a1 (105986123).
(6) L-Gulonate => L-Gulono-1,4-lactone. L-Gulono-1,4-lactone + H2O <=> L-Gulonate (R02933, EC 3.1.1.17). Catalysed by gluconolactonase: Rgn (106000297).
(7) L-Gulono-1,4-lactone => Ascorbate. L-Gulono-1,4-lactone + Oxygen <=> L-xylo-Hexulonolactone + Hydrogen peroxide (R03184, EC 1.1.3.8). Catalysed by L-gulonolactone oxidase: 105991536. Then: Ascorbate <=> L-xylo-Hexulonolactone (R00647). Non-enzymatic. Alternatively: L-Gulono-1,4-lactone + Oxygen <=> Ascorbate + Hydrogen peroxide (R10053, EC 1.1.3.8). Catalysed by L-gulonolactone oxidase: 105991536.

[Adenine ribonucleotide biosynthesis, IMP => ADP,ATP (module M00049, complete in this genome)]
(1) IMP => N6-(1,2-Dicarboxyethyl)-AMP. GTP + IMP + L-Aspartate <=> GDP + Orthophosphate + N6-(1,2-Dicarboxyethyl)-AMP (R01135, EC 6.3.4.4). Catalysed by adenylosuccinate synthase: Adss1 (105983064), Adss2 (105986393).
(2) N6-(1,2-Dicarboxyethyl)-AMP => AMP. N6-(1,2-Dicarboxyethyl)-AMP <=> Fumarate + AMP (R01083, EC 4.3.2.2). Catalysed by adenylosuccinate lyase: Adsl (105992093).
(3) AMP => ADP. ATP + AMP <=> 2 ADP (R00127, EC 2.7.4.3). Catalysed by adenylate kinase: Ak7 (105983330), 105987108, Ak2 (105988805), Ak4 (105988864), Ak1 (105989349), Ak8 (105989355), 105990307, Ak5 (106000594), 106001206; adenylate kinase: Ak6 (105985373); adenylate/nucleoside-diphosphate kinase: Ak9 (105990050). Alternatively: Nucleoside triphosphate + AMP <=> NDP + ADP (R00333, EC 2.7.4.10). Catalysed by nucleoside-triphosphate--adenylate kinase: Ak3 (105987264).
(4) ADP => ATP. ATP + NDP <=> ADP + Nucleoside triphosphate (R00331, EC 2.7.4.6). Catalysed by nucleoside-diphosphate kinase: Nme3 (105981912), Nme7 (105985207), Nme6 (105994541), 106003147, 106003148; adenylate/nucleoside-diphosphate kinase: Ak9.

[Pyrimidine ribonucleotide biosynthesis, UMP => UDP/UTP,CDP/CTP (module M00052, complete in this genome)]
(1) UMP <=> UDP. ATP + UMP <=> ADP + UDP (R00158, EC 2.7.4.14). Catalysed by UMP-CMP kinase: Cmpk1 (105986189).
(2) UDP <=> UTP. ATP + UDP <=> ADP + UTP (R00156, EC 2.7.4.6). Catalysed by nucleoside-diphosphate kinase: Nme3, Nme7, Nme6, 106003147, 106003148; adenylate/nucleoside-diphosphate kinase: Ak9.
(3) UTP => CTP. ATP + UTP + Ammonia <=> ADP + Orthophosphate + CTP (R00571, EC 6.3.4.2). Catalysed by CTP synthase: Ctps1 (105986197), Ctps2 (105997638). Alternatively: ATP + UTP + L-Glutamine + H2O <=> ADP + Orthophosphate + CTP + L-Glutamate (R00573, EC 6.3.4.2). Catalysed by CTP synthase: Ctps1, Ctps2.
(4) CTP <=> CDP. ATP + CDP <=> ADP + CTP (R00570, EC 2.7.4.6). Catalysed by nucleoside-diphosphate kinase: Nme3, Nme7, Nme6, 106003147, 106003148; adenylate/nucleoside-diphosphate kinase: Ak9.

[C1-unit interconversion, eukaryotes (module M00141, complete in this genome)]
(1) Tetrahydrofolate => 5,10-Methylenetetrahydrofolate. 5,10-Methylenetetrahydrofolate + Glycine + H2O <=> Tetrahydrofolate + L-Serine (R00945, EC 2.1.2.1). Catalysed by glycine hydroxymethyltransferase: Shmt1 (105985714), Shmt2 (105989865).
(2) 5,10-Methylenetetrahydrofolate <=> 5,10-Methenyltetrahydrofolate. 5,10-Methylenetetrahydrofolate + NADP+ <=> 5,10-Methenyltetrahydrofolate + NADPH (R01220, EC 1.5.1.5). Catalysed by methylenetetrahydrofolate dehydrogenase (NADP+) / methenyltetrahydrofolate cyclohydrolase / formyltetrahydrofolate synthetase: Mthfd1 (105984857). Alternatively: 5,10-Methylenetetrahydrofolate + NAD+ <=> 5,10-Methenyltetrahydrofolate + NADH (R01218, EC 1.5.1.15). Catalysed by methylenetetrahydrofolate dehydrogenase(NAD+) / 5,10-methenyltetrahydrofolate cyclohydrolase: Mthfd2l (105988451), Mthfd2 (105999581).
(3) 5,10-Methenyltetrahydrofolate <=> 10-Formyltetrahydrofolate. 5,10-Methenyltetrahydrofolate + H2O <=> 10-Formyltetrahydrofolate + H+ (R01655, EC 3.5.4.9). Catalysed by methylenetetrahydrofolate dehydrogenase (NADP+) / methenyltetrahydrofolate cyclohydrolase / formyltetrahydrofolate synthetase: Mthfd1; methylenetetrahydrofolate dehydrogenase(NAD+) / 5,10-methenyltetrahydrofolate cyclohydrolase: Mthfd2l, Mthfd2.
(4) 10-Formyltetrahydrofolate => Tetrahydrofolate. Tetrahydrofolate + Formate + ATP <=> ADP + Orthophosphate + 10-Formyltetrahydrofolate (R00943, EC 6.3.4.3). Catalysed by methylenetetrahydrofolate dehydrogenase (NADP+) / methenyltetrahydrofolate cyclohydrolase / formyltetrahydrofolate synthetase: Mthfd1; monofunctional C1-tetrahydrofolate synthase, mitochondrial: Mthfd1l (105993618).

[Coenzyme A biosynthesis, pantothenate => CoA (module M00120, complete in this genome)]
(1) Pantothenate => D-4'-Phosphopantothenate. ATP + Pantothenate <=> ADP + D-4'-Phosphopantothenate (R03018, EC 2.7.1.33). Catalysed by type II pantothenate kinase: Pank2 (105981661), Pank1 (105986319), Pank3 (105994977).
(2) D-4'-Phosphopantothenate => (R)-4'-Phosphopantothenoyl-L-cysteine. ATP + D-4'-Phosphopantothenate + L-Cysteine <=> AMP + Diphosphate + (R)-4'-Phosphopantothenoyl-L-cysteine (R04230, EC 6.3.2.51). Catalysed by phosphopantothenate---cysteine ligase (ATP): Ppcs (105986203).
(3) (R)-4'-Phosphopantothenoyl-L-cysteine => Pantetheine 4'-phosphate. (R)-4'-Phosphopantothenoyl-L-cysteine <=> Pantetheine 4'-phosphate + CO2 (R03269, EC 4.1.1.36). Catalysed by phosphopantothenoylcysteine decarboxylase: Ppcdc (105982415).
(4) Pantetheine 4'-phosphate => Dephospho-CoA. ATP + Pantetheine 4'-phosphate <=> Diphosphate + Dephospho-CoA (R03035, EC 2.7.7.3). Catalysed by phosphopantetheine adenylyltransferase / dephospho-CoA kinase: Coasy (106003252).
(5) Dephospho-CoA => CoA. ATP + Dephospho-CoA <=> ADP + CoA (R00130, EC 2.7.1.24). Catalysed by phosphopantetheine adenylyltransferase / dephospho-CoA kinase: Coasy.

[Molybdenum cofactor biosynthesis, GTP => molybdenum cofactor (module M00880, complete in this genome)]
(1) GTP => (8S)-3',8-Cyclo-7,8-dihydroguanosine 5'-triphosphate. GTP + S-Adenosyl-L-methionine + Reduced acceptor <=> (8S)-3',8-Cyclo-7,8-dihydroguanosine 5'-triphosphate + 5'-Deoxyadenosine + L-Methionine + Acceptor (R09394, EC 4.1.99.22). Catalysed by GTP 3',8-cyclase / cyclic pyranopterin monophosphate synthase: Mocs1 (105995777).
(2) (8S)-3',8-Cyclo-7,8-dihydroguanosine 5'-triphosphate => Precursor Z. (8S)-3',8-Cyclo-7,8-dihydroguanosine 5'-triphosphate + H2O <=> Precursor Z + Diphosphate (R11372, EC 4.6.1.17). Catalysed by GTP 3',8-cyclase / cyclic pyranopterin monophosphate synthase: Mocs1.
(3) Precursor Z => Molybdopterin. Precursor Z + 2 Thiocarboxy-[sulfur-carrier protein] <=> Molybdopterin + 2 Sulfur-carrier protein (R09395, EC 2.8.1.12). Catalysed by molybdopterin synthase catalytic subunit: Mocs2 (105987323).
(4) Molybdopterin => Adenylated molybdopterin. ATP + Molybdopterin <=> Diphosphate + Adenylated molybdopterin (R09726, EC 2.7.7.75). Catalysed by gephyrin: Gphn (105985807).
(5) Adenylated molybdopterin => Molybdoenzyme molybdenum cofactor. Adenylated molybdopterin + Molybdate <=> Molybdoenzyme molybdenum cofactor + AMP + H2O (R09735, EC 2.10.1.1). Catalysed by gephyrin: Gphn.

[Lipoic acid biosynthesis, animals and bacteria, octanoyl-ACP => dihydrolipoyl-H => dihydrolipoyl-E2 (module M00883, complete in this genome)]
(1) Octanoyl-[acp] => [Glycine cleavage system H]-N6-octanoyl-L-lysine. Octanoyl-[acp] + Glycine cleavage system H <=> [Glycine cleavage system H]-N6-octanoyl-L-lysine + Acyl-carrier protein (R12428, EC 2.3.1.181). Catalysed by lipoyl(octanoyl) transferase 2: Lipt2 (105983964).
(2) [Glycine cleavage system H]-N6-octanoyl-L-lysine => Dihydrolipoylprotein. [Glycine cleavage system H]-N6-octanoyl-L-lysine + [Fe-S] cluster scaffold protein carrying a [4Fe-4S]2+ cluster + 2 S-Adenosyl-L-methionine + 2 Reduced [2Fe-2S] ferredoxin + 8 H+ <=> Dihydrolipoylprotein + [Fe-S] cluster scaffold protein + 2 Hydrogen sulfide + 4 Fe2+ + 2 L-Methionine + 2 5'-Deoxyadenosine + 2 Oxidized [2Fe-2S] ferredoxin (R12424, EC 2.8.1.8). Catalysed by lipoyl synthase: Lias (105980167).
(3) Dihydrolipoylprotein => Enzyme N6-(dihydrolipoyl)lysine. Dihydrolipoylprotein + Lipoyl-carrier protein E2 <=> Glycine cleavage system H + Enzyme N6-(dihydrolipoyl)lysine (R12432, EC 2.3.1.204). Catalysed by lipoyltransferase 1: Lipt1 (105988293).

[Glutathione biosynthesis, glutamate => glutathione (module M00118, complete in this genome)]
(1) L-Glutamate => gamma-L-Glutamyl-L-cysteine. ATP + L-Glutamate + L-Cysteine <=> ADP + Orthophosphate + gamma-L-Glutamyl-L-cysteine (R00894, EC 6.3.2.2). Catalysed by glutamate---cysteine ligase catalytic subunit: Gclc (105987708); glutamate---cysteine ligase regulatory subunit: Gclm (105987082).
(2) gamma-L-Glutamyl-L-cysteine => Glutathione. ATP + gamma-L-Glutamyl-L-cysteine + Glycine <=> ADP + Orthophosphate + Glutathione (R00497, EC 6.3.2.3). Catalysed by glutathione synthase: Gss (105981498).

[De novo pyrimidine biosynthesis, glutamine (+ PRPP) => UMP (module M00051, partly present)]
(1) L-Glutamine => Carbamoyl phosphate. 2 ATP + L-Glutamine + HCO3- + H2O <=> 2 ADP + Orthophosphate + L-Glutamate + Carbamoyl phosphate (R00575, EC 6.3.5.5). Catalysed by carbamoyl-phosphate synthase / aspartate carbamoyltransferase / dihydroorotase: Cad (105983698).
(2) Carbamoyl phosphate => N-Carbamoyl-L-aspartate. Carbamoyl phosphate + L-Aspartate <=> Orthophosphate + N-Carbamoyl-L-aspartate (R01397, EC 2.1.3.2). Catalysed by carbamoyl-phosphate synthase / aspartate carbamoyltransferase / dihydroorotase: Cad.
(3) N-Carbamoyl-L-aspartate => (S)-Dihydroorotate. (S)-Dihydroorotate + H2O <=> N-Carbamoyl-L-aspartate (R01993, EC 3.5.2.3). Catalysed by carbamoyl-phosphate synthase / aspartate carbamoyltransferase / dihydroorotase: Cad.
(4) (S)-Dihydroorotate => Orotate. (S)-Dihydroorotate + Quinone <=> Orotate + Hydroquinone (R01868, EC 1.3.5.2). Catalysed by dihydroorotate dehydrogenase: Dhodh (105983108).
(5) Orotate + 5-Phospho-alpha-D-ribose 1-diphosphate => Orotidine 5'-phosphate. Orotidine 5'-phosphate + Diphosphate <=> Orotate + 5-Phospho-alpha-D-ribose 1-diphosphate (R01870, EC 2.4.2.10). Catalysed by uridine monophosphate synthetase: Umps (105987970).
(6) Orotidine 5'-phosphate => UMP. Orotidine 5'-phosphate <=> UMP + CO2 (R00965, EC 4.1.1.23). Catalysed by uridine monophosphate synthetase: Umps.

[Heme biosynthesis, bacteria, glutamyl-tRNA => coproporphyrin III => heme (module M00926, partly present)]
(1) L-Glutamyl-tRNA(Glu) => (S)-4-Amino-5-oxopentanoate. Reaction R04109. No gene is listed for this step.
(2) (S)-4-Amino-5-oxopentanoate => 5-Aminolevulinate. Reaction R02272. No gene is listed for this step.
(3) 5-Aminolevulinate => Porphobilinogen. Reaction R00036 (Alad), as in step 2 of module M00868.
(4) Porphobilinogen => Hydroxymethylbilane. Reaction R00084 (Hmbs), as in step 3 of module M00868.
(5) Hydroxymethylbilane => Uroporphyrinogen III. Reaction R03165 (Uros), as in step 4 of module M00868.
(6) Uroporphyrinogen III => Coproporphyrinogen III. Reaction R03197 (Urod), as in step 5 of module M00868.
(7) Coproporphyrinogen III => Coproporphyrin III. Coproporphyrinogen III + 3 Oxygen <=> Coproporphyrin III + 3 Hydrogen peroxide (R04178, EC 1.3.3.15). Catalysed by protoporphyrinogen/coproporphyrinogen III oxidase: Ppox.
(8) Coproporphyrin III => Fe-coproporphyrin III. Fe-coproporphyrin III + 2 H+ <=> Coproporphyrin III + Fe2+ (R11329, EC 4.99.1.9). Catalysed by protoporphyrin/coproporphyrin ferrochelatase: Fech.
(9) Fe-coproporphyrin III => Heme. Reaction R11522. No gene is listed for this step.

[NAD biosynthesis, aspartate => quinolinate => NAD (module M00115, partly present)]
(1) L-Aspartate => Iminoaspartate. L-Aspartate + NAD+ <=> Iminoaspartate + NADH + H+ (R07410, EC 1.4.1.21). Catalysed by aspartate dehydrogenase: Aspdh (105994278). Alternatively: L-Aspartate + NADP+ <=> Iminoaspartate + NADPH + H+ (R07407, EC 1.4.1.21). Catalysed by aspartate dehydrogenase: Aspdh.
(2) Iminoaspartate => Quinolinate. Reaction R04292. No gene is listed for this step.
(3) Quinolinate => Nicotinate D-ribonucleotide. Reaction R03348 (Qprt), as in step 7 of module M00912.
(4) Nicotinate D-ribonucleotide => Deamino-NAD+. Reaction R03005 (Nmnat2, Nmnat3, Nmnat1), as in step 8 of module M00912.
(5) Deamino-NAD+ => NAD+. Reaction R00257 (Nadsyn1), as in step 9 of module M00912.

[Lipoic acid biosynthesis, plants and bacteria, octanoyl-ACP => dihydrolipoyl-E2/H (module M00881, partly present)]
(1) Octanoyl-[acp] => [Lipoyl-carrier protein E2]-N6-octanoyl-L-lysine. Octanoyl-[acp] + Lipoyl-carrier protein E2 <=> [Lipoyl-carrier protein E2]-N6-octanoyl-L-lysine + Acyl-carrier protein (R12427, EC 2.3.1.181). Catalysed by lipoyltransferase 1: Lipt1.
(2) [Lipoyl-carrier protein E2]-N6-octanoyl-L-lysine => Enzyme N6-(dihydrolipoyl)lysine. [Lipoyl-carrier protein E2]-N6-octanoyl-L-lysine + [Fe-S] cluster scaffold protein carrying a [4Fe-4S]2+ cluster + 2 S-Adenosyl-L-methionine + 2 Reduced [2Fe-2S] ferredoxin + 8 H+ <=> Enzyme N6-(dihydrolipoyl)lysine + [Fe-S] cluster scaffold protein + 2 Hydrogen sulfide + 4 Fe2+ + 2 L-Methionine + 2 5'-Deoxyadenosine + 2 Oxidized [2Fe-2S] ferredoxin (R12423, EC 2.8.1.8). Catalysed by lipoyl synthase: Lias.
(3) From the substrate of step 1: Octanoyl-[acp] => [Glycine cleavage system H]-N6-octanoyl-L-lysine. Reaction R12428 (Lipt2), as in step 1 of module M00883.
(4) [Glycine cleavage system H]-N6-octanoyl-L-lysine => Dihydrolipoylprotein. Reaction R12424 (Lias), as in step 2 of module M00883.

[Further reactions]
L-Glutamate => L-Glutamyl-tRNA(Glu). tRNA(Glu) + L-Glutamate + ATP <=> L-Glutamyl-tRNA(Glu) + Diphosphate + AMP (R05578, EC 6.1.1.17). Catalysed by glutamyl-tRNA synthetase: Ears2 (105981996); bifunctional glutamyl/prolyl-tRNA synthetase: Eprs1 (105984705).
Malonyl-[acp] methyl ester => 3-Ketoglutaryl-[acp] methyl ester. Malonyl-[acp] methyl ester + Malonyl-[acyl-carrier protein] <=> 3-Ketoglutaryl-[acp] methyl ester + CO2 + Acyl-carrier protein (R10115, EC 2.3.1.179). Catalysed by 3-oxoacyl-[acyl-carrier-protein] synthase II: Oxsm (105981416).
Glutaryl-[acp] methyl ester => 3-Ketopimeloyl-[acp] methyl ester. Glutaryl-[acp] methyl ester + Malonyl-[acyl-carrier protein] <=> 3-Ketopimeloyl-[acp] methyl ester + CO2 + Acyl-carrier protein (R10119, EC 2.3.1.179). Catalysed by 3-oxoacyl-[acyl-carrier-protein] synthase II: Oxsm.
Riboflavin => FMN. ATP + Riboflavin <=> ADP + FMN (R00549, EC 2.7.1.26). Catalysed by riboflavin kinase: Rfk (105987192).
FMN => FAD. ATP + FMN <=> Diphosphate + FAD (R00161, EC 2.7.7.2). Catalysed by FAD synthetase: Flad1 (105984989).
5-Methoxy-2-methyl-3-(all-trans-polyprenyl)benzene-1,4-diol => 3-Demethylubiquinol. 5-Methoxy-2-methyl-3-(all-trans-polyprenyl)benzene-1,4-diol + Reduced acceptor + Oxygen <=> 3-Demethylubiquinol + Acceptor + H2O (R12067, EC 1.14.99.60). Catalysed by 3-demethoxyubiquinol 3-hydroxylase: Coq7.
Cob(II)yrinate a,c diamide => Adenosyl cobyrinate a,c diamide. 2 ATP + 2 Cob(II)yrinate a,c diamide + [Reduced NADPH---hemoprotein reductase] <=> 2 Triphosphate + 2 Adenosyl cobyrinate a,c diamide + [Oxidized NADPH---hemoprotein reductase] (R12184, EC 2.5.1.17). Catalysed by cob(I)alamin adenosyltransferase: Mmab (105984288).
D-Fructose 6-phosphate => D-Mannose 6-phosphate. D-Mannose 6-phosphate <=> D-Fructose 6-phosphate (R00772, EC 5.3.1.8). Catalysed by mannose-6-phosphate isomerase: Mpi (105982390).
D-Mannose 6-phosphate <=> D-Mannose 1-phosphate (R01818, EC 5.4.2.8). Catalysed by phosphomannomutase: Pmm2 (105982206), Pmm1 (105992023).
D-Mannose 1-phosphate => GDP-mannose. GTP + D-Mannose 1-phosphate <=> Diphosphate + GDP-mannose (R00885, EC 2.7.7.13). Catalysed by mannose-1-phosphate guanylyltransferase: Gmppa (105981995), Gmppb (105994575).
Dihydropteroate => Dihydrofolate. ATP + Dihydropteroate + L-Glutamate <=> ADP + Orthophosphate + Dihydrofolate (R02237, EC 6.3.2.17). Catalysed by folylpolyglutamate synthase: Fpgs (105989439).
Dihydrofolate <=> Tetrahydrofolate. Tetrahydrofolate + NAD+ <=> Dihydrofolate + NADH + H+ (R00936, EC 1.5.1.3). Catalysed by dihydrofolate reductase: Dhfr (105985389).
Dihydrofolate <=> Tetrahydrofolate. Tetrahydrofolate + NADP+ <=> Dihydrofolate + NADPH + H+ (R00939, EC 1.5.1.3). Catalysed by dihydrofolate reductase: Dhfr.
2-Oxo-3-hydroxy-4-phosphobutanoate <=> O-Phospho-4-hydroxy-L-threonine. O-Phospho-4-hydroxy-L-threonine + 2-Oxoglutarate <=> 2-Oxo-3-hydroxy-4-phosphobutanoate + L-Glutamate (R05085, EC 2.6.1.52). Catalysed by phosphoserine aminotransferase: Psat1 (105987188).
Pyridoxine phosphate => Pyridoxal phosphate. Pyridoxine phosphate + Oxygen <=> Hydrogen peroxide + Pyridoxal phosphate (R00278, EC 1.4.3.5). Catalysed by pyridoxamine 5'-phosphate oxidase: Pnpo (106003125).
Thiamin monophosphate => Thiamine. Thiamin monophosphate + H2O <=> Thiamine + Orthophosphate (R02135, EC 3.1.3.1). Catalysed by alkaline phosphatase: 105989421, 105989590, 105989668, Alpl (105999886).
Thiamine => Thiamin diphosphate. ATP + Thiamine <=> AMP + Thiamin diphosphate (R00619, EC 2.7.6.2). Catalysed by thiamine pyrophosphokinase: Tpk1 (105989602).
L-Valine <=> 3-Methyl-2-oxobutanoic acid. L-Valine + 2-Oxoglutarate <=> 3-Methyl-2-oxobutanoic acid + L-Glutamate (R01214, EC 2.6.1.42). Catalysed by branched-chain amino acid aminotransferase: Bcat1 (105992254), Bcat2 (105994394).
3-Aminopropanal => beta-Alanine. 3-Aminopropanal + NAD+ + H2O <=> beta-Alanine + NADH + H+ (R00904, EC 1.2.1.3). Catalysed by aldehyde dehydrogenase (NAD+): Aldh3a2 (105985843), Aldh2 (105990678).
7,8-Dihydroneopterin 3'-triphosphate => 7,8-Dihydroneopterin. 7,8-Dihydroneopterin 3'-triphosphate + 3 H2O <=> 7,8-Dihydroneopterin + 3 Orthophosphate (R04620, EC 3.1.3.1). Catalysed by alkaline phosphatase: 105989421, 105989590, 105989668, Alpl.
Phylloquinol => Vitamin K1 epoxide. Gla protein + Vitamin K1 epoxide + H2O <=> Gla protein precursor + Phylloquinol + CO2 + Oxygen (R05144, EC 4.1.1.90). Catalysed by vitamin K-dependent gamma-carboxylase: Ggcx (106000221).
Vitamin K1 epoxide => Phylloquinone. Phylloquinone + Oxidized dithiothreitol + H2O <=> Vitamin K1 epoxide + Dithiothreitol (R03511, EC 1.17.4.4). Catalysed by vitamin-K-epoxide reductase (warfarin-sensitive): Vkorc1 (105982096).
Phylloquinone => Phylloquinol. Phylloquinone + NADH + H+ <=> Phylloquinol + NAD+ (R03816, EC 1.6.5.2). Catalysed by NAD(P)H dehydrogenase (quinone): Nqo1 (105983090).
Heme => Heme O. Heme + H2O + trans,trans-Farnesyl diphosphate <=> Heme O + Diphosphate (R07411, EC 2.5.1.141). Catalysed by heme o synthase: 105983199.
Heme O => Heme A. Heme O + H2O + 2 Acceptor <=> Heme A + 2 Reduced acceptor (R07412, EC 1.17.99.9). Catalysed by heme a synthase: Cox15 (105986633).
GTP => 7,8-Dihydroneopterin 3'-triphosphate. GTP + H2O <=> 7,8-Dihydroneopterin 3'-triphosphate + Formate (R00424, EC 3.5.4.16). Catalysed by GTP cyclohydrolase IA: Gch1 (105982673).
7,8-Dihydroneopterin 3'-triphosphate => 6-Pyruvoyltetrahydropterin. 7,8-Dihydroneopterin 3'-triphosphate <=> 6-Pyruvoyltetrahydropterin + Triphosphate (R04286, EC 4.2.3.12). Catalysed by 6-pyruvoyltetrahydropterin/6-carboxytetrahydropterin synthase: Pts (105980607).
6-Pyruvoyltetrahydropterin => Tetrahydrobiopterin. Tetrahydrobiopterin + 2 NADP+ <=> 6-Pyruvoyltetrahydropterin + 2 NADPH + 2 H+ (R08208, EC 1.1.1.153). Catalysed by sepiapterin reductase: Spr (106002605).
Menaquinol => 2,3-Epoxymenaquinone. 2,3-Epoxymenaquinone + Gla protein + H2O <=> Menaquinol + Gla protein precursor + CO2 + Oxygen (R09991, EC 4.1.1.90). Catalysed by vitamin K-dependent gamma-carboxylase: Ggcx.
2,3-Epoxymenaquinone => Menaquinone. 2,3-Epoxymenaquinone + Dithiothreitol <=> Menaquinone + Oxidized dithiothreitol + H2O (R09992, EC 1.17.4.4). Catalysed by vitamin-K-epoxide reductase (warfarin-sensitive): Vkorc1.
Menaquinone => Menaquinol. Menaquinone + H+ + NADH <=> Menaquinol + NAD+ (R02964, EC 1.6.5.2). Catalysed by NAD(P)H dehydrogenase (quinone): Nqo1.
NAD+ => NADP+. ATP + NAD+ <=> ADP + NADP+ (R00104, EC 2.7.1.23). Catalysed by NAD+ kinase: Nadk2 (105987313), Nadk (105999633).
Dihydrofolate <=> Folate. Dihydrofolate + NAD+ <=> Folate + NADH + H+ (R02235, EC 1.5.1.3). Catalysed by dihydrofolate reductase: Dhfr.
Folate => Tetrahydrofolate. Tetrahydrofolate + 2 NAD+ <=> Folate + 2 NADH + 2 H+ (R00937, EC 1.5.1.3). Catalysed by dihydrofolate reductase: Dhfr.
Tetrahydrofolate <=> THF-L-glutamate. ATP + Tetrahydrofolate + L-Glutamate <=> ADP + Orthophosphate + THF-L-glutamate (R00942, EC 6.3.2.17). Catalysed by folylpolyglutamate synthase: Fpgs.
Folate => Tetrahydrofolate. Tetrahydrofolate + 2 NADP+ <=> Folate + 2 NADPH + 2 H+ (R00940, EC 1.5.1.3). Catalysed by dihydrofolate reductase: Dhfr.
Dihydrofolate <=> Folate. Dihydrofolate + NADP+ <=> Folate + NADPH + H+ (R02236, EC 1.5.1.3). Catalysed by dihydrofolate reductase: Dhfr.
Enzyme N6-(dihydrolipoyl)lysine <=> Enzyme N6-(lipoyl)lysine. Enzyme N6-(dihydrolipoyl)lysine + NAD+ <=> Enzyme N6-(lipoyl)lysine + NADH + H+ (R07618, EC 1.8.1.4). Catalysed by dihydrolipoyl dehydrogenase: Dld (105999644).
beta-Carotene => Retinal. beta-Carotene + Oxygen <=> 2 Retinal (R00032, EC 1.13.11.63). Catalysed by beta-carotene 15,15'-dioxygenase: Bco1 (105983036).
Pyridoxal <=> Pyridoxal phosphate. Pyridoxal phosphate + H2O <=> Pyridoxal + Orthophosphate (R00173, EC 3.1.3.74). Catalysed by pyridoxal phosphatase: Pdxp (105992004); pyridoxal phosphate phosphatase PHOSPHO2: Phospho2 (105993667).
Pyridoxal <=> Pyridoxal phosphate. ATP + Pyridoxal <=> ADP + Pyridoxal phosphate (R00174, EC 2.7.1.35). Catalysed by pyridoxine kinase: Pdxk (105993963).
L-Methionine => S-Adenosyl-L-methionine. Orthophosphate + Diphosphate + S-Adenosyl-L-methionine <=> ATP + L-Methionine + H2O (R00177, EC 2.5.1.6). Catalysed by S-adenosylmethionine synthetase: Mat2b (105994979), Mat1a (105997598), Mat2a (106000217).
Nicotinate => Nicotinate D-ribonucleotide. Nicotinate D-ribonucleotide + Diphosphate + ADP + Orthophosphate <=> Nicotinate + 5-Phospho-alpha-D-ribose 1-diphosphate + ATP + H2O + H+ (R01724, EC 6.3.4.21). Catalysed by nicotinate phosphoribosyltransferase: Naprt (105998974).
Cob(I)alamin => Cobamide coenzyme. ATP + Cob(I)alamin <=> Triphosphate + Cobamide coenzyme (R01492, EC 2.5.1.17). Catalysed by cob(I)alamin adenosyltransferase: Mmab.
Pyridoxine <=> Pyridoxine phosphate. ATP + Pyridoxine <=> ADP + Pyridoxine phosphate (R01909, EC 2.7.1.35). Catalysed by pyridoxine kinase: Pdxk.
Pyridoxine <=> Pyridoxine phosphate. Pyridoxine + Orthophosphate <=> Pyridoxine phosphate + H2O (R01911, EC 3.1.3.74). Catalysed by pyridoxal phosphatase: Pdxp; pyridoxal phosphate phosphatase PHOSPHO2: Phospho2.
Retinol <=> Retinal. Retinol + NAD+ <=> Retinal + NADH + H+ (R02124, EC 1.1.1.105). Catalysed by 17beta-estradiol 17-dehydrogenase / all-trans-retinol dehydrogenase (NAD+) / 3alpha(17beta)-hydroxysteroid dehydrogenase (NAD+): Hsd17b6 (105986857); all-trans-retinol dehydrogenase (NAD+): Sdr16c5 (105980444).
3-(4-Hydroxyphenyl)pyruvate => Homogentisate. 3-(4-Hydroxyphenyl)pyruvate + Oxygen <=> Homogentisate + CO2 (R02521, EC 1.13.11.27). Catalysed by 4-hydroxyphenylpyruvate dioxygenase: Hpd (105990632).
L-Cysteine => [Enzyme]-S-sulfanylcysteine. [Enzyme]-cysteine + L-Cysteine <=> [Enzyme]-S-sulfanylcysteine + L-Alanine (R07460, EC 2.8.1.7). Catalysed by cysteine desulfurase: Nfs1 (105981734).
Retinol <=> Retinal. Retinol + NADP+ <=> Retinal + NADPH + H+ (R08379, EC 1.1.1.300). Catalysed by short-chain dehydrogenase/reductase 3: Dhrs3 (105999947); retinol dehydrogenase 11: Rdh11 (105986545); retinol dehydrogenase 12: Rdh12 (105984031); retinol dehydrogenase 13: Rdh13 (105999543).
7,8-Dihydrobiopterin => Tetrahydrobiopterin. Tetrahydrobiopterin + NADP+ <=> 7,8-Dihydrobiopterin + NADPH + H+ (R11765, EC 1.5.1.3). Catalysed by dihydrofolate reductase: Dhfr.
THF-polyglutamate <=> THF-polyglutamate. ATP + THF-polyglutamate(n) + L-Glutamate <=> ADP + Orthophosphate + THF-polyglutamate(n+1) (R04241, EC 6.3.2.17). Catalysed by folylpolyglutamate synthase: Fpgs.
THF-polyglutamate => Tetrahydrofolate. THF-polyglutamate + (n-1) H2O <=> Tetrahydrofolate + (n-1) L-Glutamate (R04242, EC 3.4.19.9). Catalysed by gamma-glutamyl hydrolase: Ggh (105980440).

[Modules complete in this genome]
Ubiquinone biosynthesis, eukaryotes, 4-hydroxybenzoate + polyprenyl-PP => ubiquinone (M00128)
Ascorbate biosynthesis, animals, glucose-1P => ascorbate (M00129)
Adenine ribonucleotide biosynthesis, IMP => ADP,ATP (M00049)
Pyrimidine ribonucleotide biosynthesis, UMP => UDP/UTP,CDP/CTP (M00052)
C1-unit interconversion, eukaryotes (M00141)
Glutathione biosynthesis, glutamate => glutathione (M00118)
Coenzyme A biosynthesis, pantothenate => CoA (M00120)
Heme biosynthesis, animals and fungi, glycine => heme (M00868)
Tetrahydrobiopterin biosynthesis, GTP => BH4 (M00842)
Lipoic acid biosynthesis, eukaryotes, octanoyl-ACP => dihydrolipoyl-H (M00882)
Lipoic acid biosynthesis, animals and bacteria, octanoyl-ACP => dihydrolipoyl-H => dihydrolipoyl-E2 (M00883)
Molybdenum cofactor biosynthesis, GTP => molybdenum cofactor (M00880)
NAD biosynthesis, tryptophan => quinolinate => NAD (M00912)
